octane oxidation in an organism or community that the file does not name
Subsystem of SRR22360828_bin.6 (ParkinsonLab/Chicken_microbiome), a genome-scale metabolic model of an organism or community that the file does not name. It holds 58 reactions and 1 gene.

- H2O + NADP + 2,5-Dioxopentanoate ⇌ 2 H+ + NADPH + 2-Oxoglutarate in the cytosol. 2,5-dioxopentanoate:NADP+ 5-oxidoreductase (EC 1.2.1.3, 1.1.1.70), encoded by k141_35062_103_1329.
- H2O + NAD + Acetaldehyde → 2 H+ + NADH + Acetate in the cytosol. Acetaldehyde:NAD+ oxidoreductase (EC 1.2.1.3, 1.1.1.70), encoded by k141_35062_103_1329.
- 2 H+ + NADH + beta-Alanine ⇌ H2O + NAD + 3-Aminopropanal in the cytosol. 3-aminopropanal:NAD+ oxidoreductase (EC 1.2.1.3, 1.1.1.70), encoded by k141_35062_103_1329.
- ATP + CoA + Butyrate → PPi + H+ + AMP + Butyryl-CoA in the cytosol. Butanoate:CoA ligase (AMP-forming) (EC 6.2.1.3), no gene assigned.
- ATP + CoA + Palmitate → PPi + H+ + AMP + Palmitoyl-CoA in the cytosol. Palmitate:CoA ligase (AMP-forming) (EC 6.2.1.3), no gene assigned.
- H2O + NAD + D-Glyceraldehyde → 2 H+ + NADH + Glycerate in the cytosol. D-Glyceraldehyde:NAD+ oxidoreductase (EC 1.2.1.3, 1.1.1.70), encoded by k141_35062_103_1329.
- H2O + NADP + 4-Aminobutanal → 2 H+ + NADPH + GABA in the cytosol. 4-Aminobutyraldehyde:NAD+ oxidoreductase (EC 1.2.1.3, 1.1.1.70), encoded by k141_35062_103_1329.
- H2O + NAD + 4-Aminobutanal → 2 H+ + NADH + GABA in the cytosol. 4-aminobutanal:NAD+ 1-oxidoreductase (EC 1.2.1.3, 1.1.1.70), encoded by k141_35062_103_1329.
- H2O + NAD + Indoleacetaldehyde ⇌ 2 H+ + NADH + Indoleacetate in the cytosol. Indole-3-acetaldehyde:NAD+ oxidoreductase (EC 1.2.1.3, 1.1.1.70), encoded by k141_35062_103_1329.
- H2O + NAD + 2-Propyn-1-al ⇌ 2 H+ + NADH + Propynoate in the cytosol. 2-Propyn-1-al:NAD+ oxidoreductase (EC 1.2.1.3, 1.1.1.70), encoded by k141_35062_103_1329.
- 2 H2O + NAD + Glucurone → 3 H+ + NADH + D-Glucarate in the cytosol. D-Glucuronolactone:NAD+ oxidoreductase (EC 1.2.1.3, 1.1.1.70), encoded by k141_35062_103_1329.
- H2O + NAD + 4-Trimethylammoniobutanal ⇌ 2 H+ + NADH + gamma-butyrobetaine in the cytosol. 4-Trimethylammoniobutanal:NAD+ 1-oxidoreductase (EC 1.2.1.3, 1.1.1.70), encoded by k141_35062_103_1329.
- H2O + NAD + Protocatechuatealdehyde ⇌ 2 H+ + NADH + Homoprotocatechuate in the cytosol. 3,4-Dihydroxyphenylacetaldehyde:NAD+ oxidoreductase (EC 1.2.1.3, 1.1.1.70), encoded by k141_35062_103_1329.
- H2O + NAD + 3-Oxo-2-methylpropanoate ⇌ 2 H+ + NADH + Methylmalonate in the cytosol. (S)-Methylmalonate semialdehyde:NAD+ oxidoreductase (EC 1.2.1.3, 1.1.1.70), encoded by k141_35062_103_1329.
- H2O + NAD + Imidazole acetaldehyde ⇌ 2 H+ + NADH + 4-Imidazoleacetate in the cytosol. Imidazole acetaldehyde:NAD+ oxidoreductase (EC 1.2.1.3, 1.1.1.70), encoded by k141_35062_103_1329.
- H2O + NAD + 3alpha,7alpha-Dihydroxy-5beta-cholestan-26-al ⇌ 2 H+ + NADH + 3alpha,7alpha-Dihydroxy-5beta-cholestanate in the cytosol. 3alpha,7alpha-Dihydroxy-5beta-cholestan-26-al:NAD+ oxidoreductase (EC 1.2.1.3, 1.1.1.70), encoded by k141_35062_103_1329.
- H2O + NAD + 3,4-Dihydroxymandelaldehyde ⇌ 2 H+ + NADH + Dihydroxymandelic acid in the cytosol. 3,4-Dihydroxymandelaldehyde:NAD+ oxidoreductase (EC 1.2.1.3, 1.1.1.70), encoded by k141_35062_103_1329.
- H2O + NAD + 3-Methoxy-4-hydroxyphenylglycolaldehyde ⇌ 2 H+ + NADH + Vanillylmandelic acid in the cytosol. 3-Methoxy-4-hydroxyphenylglycolaldehyde:NAD+ oxidoreductase (EC 1.2.1.3, 1.1.1.70), encoded by k141_35062_103_1329.
- H2O + NAD + 5-Hydroxyindoleacetaldehyde ⇌ 2 H+ + NADH + 5-Hydroxyindoleacetate in the cytosol. 5-Hydroxyindoleacetaldehyde:NAD+ oxidoreductase (EC 1.2.1.3, 1.1.1.70), encoded by k141_35062_103_1329.
- H2O + NAD + N4-Acetylaminobutanal ⇌ 2 H+ + NADH + 4-Acetamidobutanoate in the cytosol. N4-Acetylaminobutanal:NAD+ oxidoreductase (EC 1.2.1.3, 1.1.1.70), encoded by k141_35062_103_1329.
- H2O + NAD + 2-Chloroethanal ⇌ 2 H+ + NADH + Chloroacetic acid in the cytosol. Chloroacetaldehyde:NAD+ oxidoreductase (EC 1.2.1.3, 1.1.1.70), encoded by k141_35062_103_1329.
- H2O + NAD + Perillaldehyde ⇌ 2 H+ + NADH + Perillic acid in the cytosol. Aldehyde:NAD+ oxidoreductase (EC 1.2.1.3, 1.1.1.70), encoded by k141_35062_103_1329.
- ATP + CoA + fa1 → PPi + AMP + fa1coa in the cytosol. FACOAL140(ISO) (EC 6.2.1.3), no gene assigned.
- ATP + CoA + fa4 → PPi + AMP + fa4coa in the cytosol. FACOAL150(anteiso) (EC 6.2.1.3), no gene assigned.
- ATP + CoA + fa3 → PPi + AMP + fa3coa in the cytosol. FACOAL150(ISO) (EC 6.2.1.3), no gene assigned.
- ATP + CoA + fa6 → PPi + AMP + fa6coa in the cytosol. FACOAL160(ISO) (EC 6.2.1.3), no gene assigned.
- ATP + CoA + fa12 → PPi + AMP + fa12coa in the cytosol. FACOAL170(anteiso) (EC 6.2.1.3), no gene assigned.
- ATP + CoA + fa11 → PPi + AMP + fa11coa in the cytosol. FACOAL170(ISO) (EC 6.2.1.3), no gene assigned.
- ATP + CoA + Myristic acid → PPi + H+ + AMP + Myristoyl-CoA in the cytosol. acyl-coenzyme A ligase (EC 6.2.1.3), no gene assigned.
- ATP [cytosol] + CoA [cytosol] + H+ [extracellular space] + Decanoate [extracellular space] → PPi [cytosol] + 2 H+ [cytosol] + AMP [cytosol] + Decanoyl-CoA [cytosol]. fatty-acid-CoA ligase (decanoate transport via vectoral Co-A coupling) (EC 6.2.1.3), no gene assigned.
- ATP [cytosol] + CoA [cytosol] + H+ [extracellular space] + ddca [extracellular space] → PPi [cytosol] + 2 H+ [cytosol] + AMP [cytosol] + Lauroyl-CoA [cytosol]. fatty-acid-CoA ligase (dodecanoate transport via vectoral Co-A coupling) (EC 6.2.1.3), no gene assigned.
- ATP [cytosol] + CoA [cytosol] + H+ [extracellular space] + Myristic acid [extracellular space] → PPi [cytosol] + 2 H+ [cytosol] + AMP [cytosol] + Myristoyl-CoA [cytosol]. fatty-acid-CoA ligase (tetradecanoate transport via vectoral Co-A coupling) (EC 6.2.1.3), no gene assigned.
- ATP [cytosol] + CoA [cytosol] + H+ [extracellular space] + tetradecenoate [extracellular space] → PPi [cytosol] + H+ [cytosol] + AMP [cytosol] + Tetradecenoyl-CoA [cytosol]. fatty-acid-CoA ligase (tetradecenoate transport via vectoral Co-A coupling) (EC 6.2.1.3), no gene assigned.
- ATP [cytosol] + CoA [cytosol] + H+ [extracellular space] + Palmitate [extracellular space] → PPi [cytosol] + 2 H+ [cytosol] + AMP [cytosol] + Palmitoyl-CoA [cytosol]. fatty-acid-CoA ligase (hexadecanoate transport via vectoral Co-A coupling) (EC 6.2.1.3), no gene assigned.
- ATP [cytosol] + CoA [cytosol] + H+ [extracellular space] + hexadecenoate [extracellular space] → PPi [cytosol] + H+ [cytosol] + AMP [cytosol] + Hexadecenoyl-CoA [cytosol]. fatty-acid-CoA ligase (hexadecenoate transport via vectoral Co-A coupling) (EC 6.2.1.3), no gene assigned.
- ATP [cytosol] + CoA [cytosol] + H+ [extracellular space] + ocdca [extracellular space] → PPi [cytosol] + 2 H+ [cytosol] + AMP [cytosol] + strcoa [cytosol]. fatty-acid-CoA ligase (octadecanoate transport via vectoral Co-A coupling) (EC 6.2.1.3), no gene assigned.
- ATP [cytosol] + CoA [cytosol] + H+ [extracellular space] + octadecenoate [extracellular space] → PPi [cytosol] + H+ [cytosol] + AMP [cytosol] + Octadecenoyl-CoA [cytosol]. fatty-acid-CoA ligase (octadecenoate transport via vectoral Co-A coupling) (EC 6.2.1.3), no gene assigned.
- ATP [cytosol] + CoA [cytosol] + H+ [extracellular space] + Hexanoate [extracellular space] → PPi [cytosol] + 2 H+ [cytosol] + AMP [cytosol] + Hexanoyl-CoA [cytosol]. fatty-acid-CoA ligase (hexanoate transport via vectoral Co-A coupling) (EC 6.2.1.3), no gene assigned.
- ATP [cytosol] + CoA [cytosol] + H+ [extracellular space] + octanoate [extracellular space] → PPi [cytosol] + 2 H+ [cytosol] + AMP [cytosol] + Octanoyl-CoA [cytosol]. fatty-acid-CoA ligase (octanoate transport via vectoral Co-A coupling) (EC 6.2.1.3), no gene assigned.
- ATP + CoA + octadecynoate → PPi + AMP + Octadecynoyl-CoA in the cytosol. fatty-acid--CoA ligase (octadecynoate) (EC 6.2.1.3), no gene assigned.
- ATP + CoA + ocdca → PPi + H+ + AMP + strcoa in the cytosol. acyl-coenzyme A ligase (EC 6.2.1.3), no gene assigned.
- ATP + CoA + ddca → PPi + H+ + AMP + Lauroyl-CoA in the cytosol. acyl-coenzyme A ligase (EC 6.2.1.3), no gene assigned.
- ATP + CoA + Decanoate → PPi + H+ + AMP + Decanoyl-CoA in the cytosol. fatty-acid--CoA ligase (decanoate), peroxisomal (EC 6.2.1.3), no gene assigned.
- H2O + NAD + octanal ⇌ 2 H+ + NADH + octanoate in the cytosol. 1-octanal dehydrogenase (NAD+) (EC 1.2.1.3, 1.1.1.70), encoded by k141_35062_103_1329.
- ATP + CoA + octanoate → PPi + H+ + AMP + Octanoyl-CoA in the cytosol. octanoyl-CoA ligase (EC 6.2.1.3), no gene assigned.
- H2O + NAD + 1-Octanal ⇌ 2 H+ + NADH + octanoate in the cytosol. fatty aldehyde dehydrogenase (EC 1.2.1.3, 1.1.1.70), encoded by k141_35062_103_1329.
- ATP + CoA + Fatty acid (Iso-C16:1) ⇌ PPi + H+ + AMP + Iso-C16:1 CoA in the cytosol. fatty-acid--CoA ligase (Iso-C16:1) (EC 6.2.1.3), no gene assigned.
- ATP + CoA + Fatty acid (Anteiso-C17:1) ⇌ PPi + H+ + AMP + Anteiso-C17:1 CoA in the cytosol. fatty-acid--CoA ligase (anteiso-C17:1) (EC 6.2.1.3), no gene assigned.
- ATP + CoA + Fatty acid (Iso-C17:1) ⇌ PPi + H+ + AMP + Iso-C17:1 CoA in the cytosol. fatty-acid--CoA ligase (Iso-C17:1) (EC 6.2.1.3), no gene assigned.
- ATP + CoA + fa1 → PPi + AMP + Iso-C14:0 CoA in the cytosol. fatty-acid--CoA ligase (Iso-C14:0) (EC 6.2.1.3), no gene assigned.
- ATP + CoA + fa4 → PPi + AMP + Anteiso-C15:0 CoA in the cytosol. fatty-acid--CoA ligase (anteiso-C15:0) (EC 6.2.1.3), no gene assigned.
- ATP + CoA + fa3 → PPi + AMP + Iso-C15:0 CoA in the cytosol. fatty-acid--CoA ligase (Iso-C15:0) (EC 6.2.1.3), no gene assigned.
- ATP + CoA + fa6 → PPi + AMP + Iso-C16:0 CoA in the cytosol. fatty-acid--CoA ligase (Iso-C16:0) (EC 6.2.1.3), no gene assigned.
- ATP + CoA + fa11 → PPi + AMP + Iso-C17:0 CoA in the cytosol. fatty-acid--CoA ligase (Iso-C17:0) (EC 6.2.1.3), no gene assigned.
- ATP + CoA + Oleate → PPi + H+ + AMP + cis-octadec-9-enoyl-coa in the cytosol. acyl coa transferase (c18:1(c9)) (EC 6.2.1.3), no gene assigned.
- H2O + NADP + Acetaldehyde → 2 H+ + NADPH + Acetate in the cytosol. aldehyde dehydrogenase, putative / antiquitin, putative (EC 1.2.1.3, 1.1.1.70), encoded by k141_35062_103_1329.
- H2O + NAD + 3-Butyn-1-al ⇌ 2 H+ + NADH + 3-Butynoate in the cytosol. 3-Butyn-1-al:NAD+ oxidoreductase (EC 1.2.1.3, 1.1.1.70), encoded by k141_35062_103_1329.
- H2O + NAD + 2-Oxopropanal → 2 H+ + NADH + Pyruvate in the cytosol. ALDEHYDE DEHYDROGENASE (EC 1.2.1.3, 1.1.1.70), encoded by k141_35062_103_1329.